Reactions with no subsystem in Saccharomyces cerevisiae S288C (part 37 of 121)
Subsystem of pcSecYeast_NG (edkerk/pcSecYeastSpecies), a genome-scale metabolic model of Saccharomyces cerevisiae S288C. It holds 21536 reactions and 874 genes.

8254. r_YLR043C_subunit_degradation
   133 H2O + 133 ATP + YLR043C_subunit => 133 H+ + 133 phosphate + 6 L-glutamate + 5 L-methionine + 16 L-alanine + 6 L-glutamine + 133 ADP + 7 L-aspartate + 4 L-glycine + 4 L-asparagine + 4 L-serine + 2 L-cysteine + 5 L-isoleucine + 5 L-proline + 4 L-threonine + L-tryptophan + 3 L-tyrosine + 6 L-leucine + 10 L-lysine + 6 L-phenylalanine + 10 L-valine  (cytoplasm)

8255. YLR043C_DSB Mature
   YLR043C_DSB => YLR043C_DSB_mature  (Golgi)

8256. YLR047C_degradation_misfolding_c
   YLR047C_misfolding => YLR047C_subunit  (cytoplasm)

8257. r_YLR047C_subunit_degradation
   891 H2O + 891 ATP + YLR047C_subunit => 891 H+ + 891 phosphate + 26 L-glutamate + 11 L-methionine + 28 L-alanine + 16 L-glutamine + 891 ADP + 30 L-aspartate + 33 L-glycine + 41 L-arginine + 36 L-asparagine + 55 L-serine + 12 L-cysteine + 29 L-histidine + 59 L-isoleucine + 39 L-proline + 39 L-threonine + 11 L-tryptophan + 29 L-tyrosine + 80 L-leucine + 33 L-lysine + 41 L-phenylalanine + 39 L-valine  (cytoplasm)

8258. YLR047C M8 GLNG Golgi N linked glycosylation I sec ManI complex
   9 H2O + YLR047C_M8 => 9 D-mannose + YLR047C_M8_M5  (Golgi)

8259. YLR047C M8 GLNG Golgi N linked glycosylation II sec ManII complex
   3 H2O + YLR047C_M8_M5 => 3 D-mannose + YLR047C_M8_M3  (Golgi)

8260. YLR047C M8 GLNG Golgi N linked glycosylation III sec GnTI complex
   3 UDP-N-acetyl-alpha-D-glucosamine + YLR047C_M8_M3 => 3 H+ + 3 UDP + YLR047C_M8_GNG_M3GNA3  (Golgi)

8261. YLR047C M8 GLNG Golgi N linked glycosylation II sec GnTII complex
   3 UDP-N-acetyl-alpha-D-glucosamine + YLR047C_M8_GNG_M3GNA3 => 3 H+ + 3 UDP + YLR047C_M8_GNG_M3GNA4  (Golgi)

8262. YLR047C M8 GLNG Golgi N linked glycosylation II sec GalT complex
   6 UDP-D-galactose + YLR047C_M8_GNG_M3GNA4 => 6 UDP + YLR047C_M8_GNG_M3GNA4G2  (Golgi)

8263. YLR047C M8 GLNG Golgi N linked glycosylation II sec SiaT complex
   6 CMP-N-acetylneuraminate + YLR047C_M8_GNG_M3GNA4G2 => 6 CMP + YLR047C_M8_GNG_M3GNA4G2S2  (Golgi)

8264. YLR047C_M8_GNG_M3GNA4G2S2 Mature
   YLR047C_M8_GNG_M3GNA4G2S2 => YLR047C_M8_GNG_M3GNA4G2S2_mature  (Golgi)

8265. YLR056W ERAD misfold sec Kar2p complex
   9 H2O + 9 ATP + YLR056W => 9 H+ + 9 phosphate + 9 ADP + YLR056W_misf  (endoplasmic reticulum)

8266. YLR056W_ERAD2B
   YLR056W_misf => YLR056W_misf_G1  (endoplasmic reticulum)

8267. YLR056W_ER no real function3
   YLR056W_misf_G1 => YLR056W_misf_G2  (endoplasmic reticulum)

8268. YLR056W_ER no real function4
   YLR056W_misf_G2 => YLR056W_misf_G3  (endoplasmic reticulum)

8269. YLR056W_GPImisfoldII
   YLR056W_misf_G3 => YLR056W_misf_G4  (endoplasmic reticulum)

8270. YLR056W sec Cue1p Ubc6p Ubc7p Hrd1p Hrd3p Der1p complex
   YLR056W_misf_G4 => YLR056W_misf_G5  (endoplasmic reticulum)

8271. YLR056W_ERADM2_sec_Cue1p_Ubc6p_Ubc7p_Doa10p_complex
   YLR056W_misf_G4 => YLR056W_misf_G5  (endoplasmic reticulum)

8272. YLR056W_cycle_accumulation
   YLR056W_misf => YLR056W_misf2  (endoplasmic reticulum)

8273. YLR056W cycle accumulation sec acc kar2p complex
   90 H2O + 90 ATP + YLR056W_misf2 => 90 H+ + 90 phosphate + 90 ADP + YLR056W_misfolding_acc  (endoplasmic reticulum)

8274. YLR056W ERAD sec Dsk2p Rad23p Uba1p complex
   YLR056W_misf_G6 => YLR056W_misfolding  (cytoplasm)

8275. YLR056W_degradation_misfolding_c
   YLR056W_misfolding => YLR056W_subunit  (cytoplasm)

8276. r_YLR056W_subunit_degradation
   474 H2O + 474 ATP + YLR056W_subunit => 474 H+ + 474 phosphate + 14 L-glutamate + 10 L-methionine + 18 L-alanine + 8 L-glutamine + 474 ADP + 20 L-aspartate + 14 L-glycine + 14 L-arginine + 20 L-asparagine + 25 L-serine + 4 L-cysteine + 18 L-histidine + 19 L-isoleucine + 17 L-proline + 18 L-threonine + 10 L-tryptophan + 20 L-tyrosine + 44 L-leucine + 20 L-lysine + 26 L-phenylalanine + 27 L-valine  (cytoplasm)

8277. YLR056W_COPII_TransM_ERGL1B_sec_Sec12p_Sar1p_Sec23p_Sec24p_Bet1p_Bos1p_complex Pre budding complex forming for soluble proteins
   H2O + GTP + YLR056W => H+ + phosphate + GDP + YLR056W_COP_coated  (endoplasmic reticulum)

8278. YLR056W Mature
   YLR056W => YLR056W_mature  (Golgi)

8279. YLR057W_DSB_PDI_BIP_NEFS_complex Formation of folding complex with Kar2ATP and disulfide bond formation
   21.25 H2O + 21.25 ATP + YLR057W => 21.25 H+ + 21.25 phosphate + 21.25 ADP + YLR057W_Kar2ATPcplx  (endoplasmic reticulum)

8280. YLR057W_degradation_misfolding_c
   YLR057W_misfolding => YLR057W_subunit  (cytoplasm)

8281. r_YLR057W_subunit_degradation
   1076 H2O + 1076 ATP + YLR057W_subunit => 1076 H+ + 1076 phosphate + 53 L-glutamate + 23 L-methionine + 23 L-alanine + 34 L-glutamine + 1076 ADP + 61 L-aspartate + 44 L-glycine + 32 L-arginine + 54 L-asparagine + 78 L-serine + 7 L-cysteine + 11 L-histidine + 63 L-isoleucine + 35 L-proline + 50 L-threonine + 9 L-tryptophan + 27 L-tyrosine + 86 L-leucine + 63 L-lysine + 42 L-phenylalanine + 34 L-valine  (cytoplasm)

8282. YLR057W DSB M8 GLNG Golgi N linked glycosylation I sec ManI complex
   3 H2O + YLR057W_DSB_M8 => 3 D-mannose + YLR057W_DSB_M8_M5  (Golgi)

8283. YLR057W DSB M8 GLNG Golgi N linked glycosylation II sec ManII complex
   H2O + YLR057W_DSB_M8_M5 => D-mannose + YLR057W_DSB_M8_M3  (Golgi)

8284. YLR057W DSB M8 GLNG Golgi N linked glycosylation III sec GnTI complex
   UDP-N-acetyl-alpha-D-glucosamine + YLR057W_DSB_M8_M3 => H+ + UDP + YLR057W_DSB_M8_GNG_M3GNA3  (Golgi)

8285. YLR057W DSB M8 GLNG Golgi N linked glycosylation II sec GnTII complex
   UDP-N-acetyl-alpha-D-glucosamine + YLR057W_DSB_M8_GNG_M3GNA3 => H+ + UDP + YLR057W_DSB_M8_GNG_M3GNA4  (Golgi)

8286. YLR057W DSB M8 GLNG Golgi N linked glycosylation II sec GalT complex
   2 UDP-D-galactose + YLR057W_DSB_M8_GNG_M3GNA4 => 2 UDP + YLR057W_DSB_M8_GNG_M3GNA4G2  (Golgi)

8287. YLR057W DSB M8 GLNG Golgi N linked glycosylation II sec SiaT complex
   2 CMP-N-acetylneuraminate + YLR057W_DSB_M8_GNG_M3GNA4G2 => 2 CMP + YLR057W_DSB_M8_GNG_M3GNA4G2S2  (Golgi)

8288. YLR057W_DSB_M8_GNG_M3GNA4G2S2 Mature
   YLR057W_DSB_M8_GNG_M3GNA4G2S2 => YLR057W_DSB_M8_GNG_M3GNA4G2S2_mature  (Golgi)

8289. YLR081W ERAD misfold sec Kar2p complex
   14 H2O + 14 ATP + YLR081W => 14 H+ + 14 phosphate + 14 ADP + YLR081W_misf  (endoplasmic reticulum)

8290. YLR081W_ERAD2B
   YLR081W_misf => YLR081W_misf_G1  (endoplasmic reticulum)

8291. YLR081W_ER no real function3
   YLR081W_misf_G1 => YLR081W_misf_G2  (endoplasmic reticulum)

8292. YLR081W_ER no real function4
   YLR081W_misf_G2 => YLR081W_misf_G3  (endoplasmic reticulum)

8293. YLR081W_GPImisfoldII
   YLR081W_misf_G3 => YLR081W_misf_G4  (endoplasmic reticulum)

8294. YLR081W_Survaliancecplx formation of misfoled protein_Yos9p_Hrd3p_Hrd1p_Usa1p_Der1p
   YLR081W_misf_G4 => YLR081W_misf_G5  (endoplasmic reticulum)

8295. YLR081W_cycle_accumulation
   YLR081W_misf => YLR081W_misf2  (endoplasmic reticulum)

8296. YLR081W cycle accumulation sec acc kar2p complex
   140 H2O + 140 ATP + YLR081W_misf2 => 140 H+ + 140 phosphate + 140 ADP + YLR081W_misfolding_acc  (endoplasmic reticulum)

8297. YLR081W ERAD sec Dsk2p Rad23p Uba1p complex
   YLR081W_misf_G6 => YLR081W_misfolding  (cytoplasm)

8298. YLR081W_degradation_misfolding_c
   YLR081W_misfolding => YLR081W_subunit  (cytoplasm)

8299. r_YLR081W_subunit_degradation
   746 H2O + 746 ATP + YLR081W_subunit => 746 H+ + 746 phosphate + 29 L-glutamate + 21 L-methionine + 38 L-alanine + 19 L-glutamine + 746 ADP + 16 L-aspartate + 52 L-glycine + 15 L-arginine + 20 L-asparagine + 51 L-serine + 15 L-cysteine + 7 L-histidine + 40 L-isoleucine + 21 L-proline + 27 L-threonine + 14 L-tryptophan + 25 L-tyrosine + 49 L-leucine + 30 L-lysine + 38 L-phenylalanine + 48 L-valine  (cytoplasm)

8300. YLR081W_COPII_TransM_ERGL1B_sec_Sec12p_Sar1p_Sec23p_Sec24p_Bet1p_Bos1p_complex Pre budding complex forming for soluble proteins
   H2O + GTP + YLR081W => H+ + phosphate + GDP + YLR081W_COP_coated  (endoplasmic reticulum)

8301. YLR081W Mature
   YLR081W => YLR081W_mature  (Golgi)

8302. YLR089C folding into m
   YLR089C_peptide => YLR089C_folding  (mitochondrion)

8303. YLR089C Misfolding
   YLR089C_folding => YLR089C_misfolding  (mitochondrion)

8304. YLR089C Misfolding
   YLR089C_misfolding => YLR089C_subunit  (mitochondrion)

8305. YLR092W ERAD misfold sec Kar2p complex
   22 H2O + 22 ATP + YLR092W => 22 H+ + 22 phosphate + 22 ADP + YLR092W_misf  (endoplasmic reticulum)

8306. YLR092W_ERAD2B
   YLR092W_misf => YLR092W_misf_G1  (endoplasmic reticulum)

8307. YLR092W_ER no real function3
   YLR092W_misf_G1 => YLR092W_misf_G2  (endoplasmic reticulum)

8308. YLR092W_ER no real function4
   YLR092W_misf_G2 => YLR092W_misf_G3  (endoplasmic reticulum)

8309. YLR092W_GPImisfoldII
   YLR092W_misf_G3 => YLR092W_misf_G4  (endoplasmic reticulum)

8310. YLR092W_Survaliancecplx formation of misfoled protein_Yos9p_Hrd3p_Hrd1p_Usa1p_Der1p
   YLR092W_misf_G4 => YLR092W_misf_G5  (endoplasmic reticulum)

8311. YLR092W_cycle_accumulation
   YLR092W_misf => YLR092W_misf2  (endoplasmic reticulum)

8312. YLR092W cycle accumulation sec acc kar2p complex
   220 H2O + 220 ATP + YLR092W_misf2 => 220 H+ + 220 phosphate + 220 ADP + YLR092W_misfolding_acc  (endoplasmic reticulum)

8313. YLR092W ERAD sec Dsk2p Rad23p Uba1p complex
   YLR092W_misf_G6 => YLR092W_misfolding  (cytoplasm)

8314. YLR092W_degradation_misfolding_c
   YLR092W_misfolding => YLR092W_subunit  (cytoplasm)

8315. r_YLR092W_subunit_degradation
   1160 H2O + 1160 ATP + YLR092W_subunit => 1160 H+ + 1160 phosphate + 42 L-glutamate + 11 L-methionine + 61 L-alanine + 21 L-glutamine + 1160 ADP + 49 L-aspartate + 53 L-glycine + 32 L-arginine + 46 L-asparagine + 81 L-serine + 14 L-cysteine + 17 L-histidine + 63 L-isoleucine + 48 L-proline + 51 L-threonine + 17 L-tryptophan + 42 L-tyrosine + 79 L-leucine + 52 L-lysine + 45 L-phenylalanine + 70 L-valine  (cytoplasm)

8316. YLR092W_COPII_TransM_ERGL1B_sec_Sec12p_Sar1p_Sec23p_Sec24p_Bet1p_Bos1p_complex Pre budding complex forming for soluble proteins
   H2O + GTP + YLR092W => H+ + phosphate + GDP + YLR092W_COP_coated  (endoplasmic reticulum)

8317. YLR092W Mature
   YLR092W => YLR092W_mature  (Golgi)

8318. YLR100W ERAD misfold sec Kar2p complex
   9 H2O + 9 ATP + YLR100W => 9 H+ + 9 phosphate + 9 ADP + YLR100W_misf  (endoplasmic reticulum)

8319. YLR100W_ERAD2B
   YLR100W_misf => YLR100W_misf_G1  (endoplasmic reticulum)

8320. YLR100W_ER no real function3
   YLR100W_misf_G1 => YLR100W_misf_G2  (endoplasmic reticulum)

8321. YLR100W_ER no real function4
   YLR100W_misf_G2 => YLR100W_misf_G3  (endoplasmic reticulum)

8322. YLR100W_GPImisfoldII
   YLR100W_misf_G3 => YLR100W_misf_G4  (endoplasmic reticulum)

8323. YLR100W_Survaliancecplx formation of misfoled protein_Yos9p_Hrd3p_Hrd1p_Usa1p_Der1p
   YLR100W_misf_G4 => YLR100W_misf_G5  (endoplasmic reticulum)

8324. YLR100W_cycle_accumulation
   YLR100W_misf => YLR100W_misf2  (endoplasmic reticulum)

8325. YLR100W cycle accumulation sec acc kar2p complex
   90 H2O + 90 ATP + YLR100W_misf2 => 90 H+ + 90 phosphate + 90 ADP + YLR100W_misfolding_acc  (endoplasmic reticulum)

8326. YLR100W ERAD sec Dsk2p Rad23p Uba1p complex
   YLR100W_misf_G6 => YLR100W_misfolding  (cytoplasm)

8327. YLR100W_degradation_misfolding_c
   YLR100W_misfolding => YLR100W_subunit  (cytoplasm)

8328. r_YLR100W_subunit_degradation
   451 H2O + 451 ATP + YLR100W_subunit => 451 H+ + 451 phosphate + 15 L-glutamate + 8 L-methionine + 18 L-alanine + 12 L-glutamine + 451 ADP + 22 L-aspartate + 19 L-glycine + 13 L-arginine + 23 L-asparagine + 19 L-serine + L-cysteine + 3 L-histidine + 28 L-isoleucine + 13 L-proline + 22 L-threonine + 4 L-tryptophan + 22 L-tyrosine + 34 L-leucine + 26 L-lysine + 18 L-phenylalanine + 28 L-valine  (cytoplasm)

8329. YLR100W_s_COPII_normal_ERGL1A_sec_Sec12p_Sar1p_Sec23p_Sec24p_Erv29p_Bet1p_Bos1p_complex Pre budding complex forming for soluble proteins
   H2O + GTP + YLR100W => H+ + phosphate + GDP + YLR100W_COP_coated  (endoplasmic reticulum)

8330. YLR100W Mature
   YLR100W => YLR100W_mature  (Golgi)

8331. YLR109W_DSB_PDI_BIP_NEFS_complex Formation of folding complex with Kar2ATP and disulfide bond formation
   4.425 H2O + 4.425 ATP + YLR109W => 4.425 H+ + 4.425 phosphate + 4.425 ADP + YLR109W_Kar2ATPcplx  (endoplasmic reticulum)

8332. YLR109W DSB ERAD sec Dsk2p Rad23p Uba1p complex
   YLR109W_DSB_misf_G6 => YLR109W_misfolding  (cytoplasm)

8333. YLR109W_degradation_misfolding_c
   YLR109W_misfolding => YLR109W_subunit  (cytoplasm)

8334. r_YLR109W_subunit_degradation
   228 H2O + 228 ATP + YLR109W_subunit => 228 H+ + 228 phosphate + 10 L-glutamate + 4 L-methionine + 16 L-alanine + 5 L-glutamine + 228 ADP + 11 L-aspartate + 11 L-glycine + L-arginine + 7 L-asparagine + 16 L-serine + 3 L-cysteine + 3 L-histidine + 11 L-isoleucine + 8 L-proline + 12 L-threonine + 4 L-tryptophan + 6 L-tyrosine + 8 L-leucine + 14 L-lysine + 7 L-phenylalanine + 20 L-valine  (cytoplasm)

8335. YLR109W_DSB Mature
   YLR109W_DSB => YLR109W_DSB_mature  (Golgi)

8336. YLR130C ERAD misfold sec Kar2p complex
   11 H2O + 11 ATP + YLR130C => 11 H+ + 11 phosphate + 11 ADP + YLR130C_misf  (endoplasmic reticulum)

8337. YLR130C_ERAD2B
   YLR130C_misf => YLR130C_misf_G1  (endoplasmic reticulum)

8338. YLR130C_ER no real function3
   YLR130C_misf_G1 => YLR130C_misf_G2  (endoplasmic reticulum)

8339. YLR130C_ER no real function4
   YLR130C_misf_G2 => YLR130C_misf_G3  (endoplasmic reticulum)

8340. YLR130C_GPImisfoldII
   YLR130C_misf_G3 => YLR130C_misf_G4  (endoplasmic reticulum)

8341. YLR130C_Survaliancecplx formation of misfoled protein_Yos9p_Hrd3p_Hrd1p_Usa1p_Der1p
   YLR130C_misf_G4 => YLR130C_misf_G5  (endoplasmic reticulum)

8342. YLR130C_cycle_accumulation
   YLR130C_misf => YLR130C_misf2  (endoplasmic reticulum)

8343. YLR130C cycle accumulation sec acc kar2p complex
   110 H2O + 110 ATP + YLR130C_misf2 => 110 H+ + 110 phosphate + 110 ADP + YLR130C_misfolding_acc  (endoplasmic reticulum)

8344. YLR130C ERAD sec Dsk2p Rad23p Uba1p complex
   YLR130C_misf_G6 => YLR130C_misfolding  (cytoplasm)

8345. YLR130C_degradation_misfolding_c
   YLR130C_misfolding => YLR130C_subunit  (cytoplasm)

8346. r_YLR130C_subunit_degradation
   521 H2O + 521 ATP + YLR130C_subunit => 521 H+ + 521 phosphate + 27 L-glutamate + 10 L-methionine + 33 L-alanine + 7 L-glutamine + 521 ADP + 15 L-aspartate + 34 L-glycine + 10 L-arginine + 15 L-asparagine + 32 L-serine + 5 L-cysteine + 15 L-histidine + 30 L-isoleucine + 17 L-proline + 22 L-threonine + 6 L-tryptophan + 13 L-tyrosine + 43 L-leucine + 14 L-lysine + 28 L-phenylalanine + 26 L-valine  (cytoplasm)

8347. YLR130C_COPII_TransM_ERGL1B_sec_Sec12p_Sar1p_Sec23p_Sec24p_Bet1p_Bos1p_complex Pre budding complex forming for soluble proteins
   H2O + GTP + YLR130C => H+ + phosphate + GDP + YLR130C_COP_coated  (endoplasmic reticulum)

8348. YLR130C Mature
   YLR130C => YLR130C_mature  (Golgi)

8349. YLR138W ERAD misfold sec Kar2p complex
   25 H2O + 25 ATP + YLR138W => 25 H+ + 25 phosphate + 25 ADP + YLR138W_misf  (endoplasmic reticulum)

8350. YLR138W_ERAD2B
   YLR138W_misf => YLR138W_misf_G1  (endoplasmic reticulum)

8351. YLR138W_ER no real function3
   YLR138W_misf_G1 => YLR138W_misf_G2  (endoplasmic reticulum)

8352. YLR138W_ER no real function4
   YLR138W_misf_G2 => YLR138W_misf_G3  (endoplasmic reticulum)

8353. YLR138W_GPImisfoldII
   YLR138W_misf_G3 => YLR138W_misf_G4  (endoplasmic reticulum)

8354. YLR138W_Survaliancecplx formation of misfoled protein_Yos9p_Hrd3p_Hrd1p_Usa1p_Der1p
   YLR138W_misf_G4 => YLR138W_misf_G5  (endoplasmic reticulum)

8355. YLR138W_cycle_accumulation
   YLR138W_misf => YLR138W_misf2  (endoplasmic reticulum)

8356. YLR138W cycle accumulation sec acc kar2p complex
   250 H2O + 250 ATP + YLR138W_misf2 => 250 H+ + 250 phosphate + 250 ADP + YLR138W_misfolding_acc  (endoplasmic reticulum)

8357. YLR138W ERAD sec Dsk2p Rad23p Uba1p complex
   YLR138W_misf_G6 => YLR138W_misfolding  (cytoplasm)

8358. YLR138W_degradation_misfolding_c
   YLR138W_misfolding => YLR138W_subunit  (cytoplasm)

8359. r_YLR138W_subunit_degradation
   1280 H2O + 1280 ATP + YLR138W_subunit => 1280 H+ + 1280 phosphate + 82 L-glutamate + 24 L-methionine + 63 L-alanine + 21 L-glutamine + 1280 ADP + 56 L-aspartate + 78 L-glycine + 58 L-arginine + 49 L-asparagine + 86 L-serine + 12 L-cysteine + 14 L-histidine + 69 L-isoleucine + 43 L-proline + 52 L-threonine + 15 L-tryptophan + 22 L-tyrosine + 92 L-leucine + 57 L-lysine + 38 L-phenylalanine + 55 L-valine  (cytoplasm)

8360. YLR138W_COPII_TransM_ERGL1B_sec_Sec12p_Sar1p_Sec23p_Sec24p_Bet1p_Bos1p_complex Pre budding complex forming for soluble proteins
   H2O + GTP + YLR138W => H+ + phosphate + GDP + YLR138W_COP_coated  (endoplasmic reticulum)

8361. YLR138W Mature
   YLR138W => YLR138W_mature  (Golgi)

8362. YLR142W folding into m
   YLR142W_peptide => YLR142W_folding  (mitochondrion)

8363. YLR142W Misfolding
   YLR142W_folding => YLR142W_misfolding  (mitochondrion)

8364. YLR142W Misfolding
   YLR142W_misfolding => YLR142W_subunit  (mitochondrion)

8365. YLR151C folding into p
   YLR151C_peptide => YLR151C_folding  (peroxisome)

8366. YLR151C Misfolding
   YLR151C_folding => YLR151C_misfolding  (peroxisome)

8367. YLR151C Misfolding
   YLR151C_misfolding => YLR151C_subunit  (peroxisome)

8368. YLR155C_degradation_misfolding_c
   YLR155C_misfolding => YLR155C_subunit  (cytoplasm)

8369. r_YLR155C_subunit_degradation
   438 H2O + 438 ATP + YLR155C_subunit => 438 H+ + 438 phosphate + 18 L-glutamate + 7 L-methionine + 30 L-alanine + 9 L-glutamine + 438 ADP + 19 L-aspartate + 34 L-glycine + 8 L-arginine + 17 L-asparagine + 33 L-serine + 2 L-cysteine + 4 L-histidine + 23 L-isoleucine + 17 L-proline + 24 L-threonine + 3 L-tryptophan + 19 L-tyrosine + 29 L-leucine + 12 L-lysine + 10 L-phenylalanine + 20 L-valine  (cytoplasm)

8370. YLR155C M8 GLNG Golgi N linked glycosylation I sec ManI complex
   9 H2O + YLR155C_M8 => 9 D-mannose + YLR155C_M8_M5  (Golgi)

8371. YLR155C M8 GLNG Golgi N linked glycosylation II sec ManII complex
   3 H2O + YLR155C_M8_M5 => 3 D-mannose + YLR155C_M8_M3  (Golgi)

8372. YLR155C M8 GLNG Golgi N linked glycosylation III sec GnTI complex
   3 UDP-N-acetyl-alpha-D-glucosamine + YLR155C_M8_M3 => 3 H+ + 3 UDP + YLR155C_M8_GNG_M3GNA3  (Golgi)

8373. YLR155C M8 GLNG Golgi N linked glycosylation II sec GnTII complex
   3 UDP-N-acetyl-alpha-D-glucosamine + YLR155C_M8_GNG_M3GNA3 => 3 H+ + 3 UDP + YLR155C_M8_GNG_M3GNA4  (Golgi)

8374. YLR155C M8 GLNG Golgi N linked glycosylation II sec GalT complex
   6 UDP-D-galactose + YLR155C_M8_GNG_M3GNA4 => 6 UDP + YLR155C_M8_GNG_M3GNA4G2  (Golgi)

8375. YLR155C M8 GLNG Golgi N linked glycosylation II sec SiaT complex
   6 CMP-N-acetylneuraminate + YLR155C_M8_GNG_M3GNA4G2 => 6 CMP + YLR155C_M8_GNG_M3GNA4G2S2  (Golgi)

8376. YLR155C_M8_GNG_M3GNA4G2S2 Mature
   YLR155C_M8_GNG_M3GNA4G2S2 => YLR155C_M8_GNG_M3GNA4G2S2_mature  (Golgi)

8377. YLR157C_degradation_misfolding_c
   YLR157C_misfolding => YLR157C_subunit  (cytoplasm)

8378. r_YLR157C_subunit_degradation
   438 H2O + 438 ATP + YLR157C_subunit => 438 H+ + 438 phosphate + 18 L-glutamate + 7 L-methionine + 30 L-alanine + 9 L-glutamine + 438 ADP + 19 L-aspartate + 34 L-glycine + 8 L-arginine + 17 L-asparagine + 33 L-serine + 2 L-cysteine + 4 L-histidine + 23 L-isoleucine + 17 L-proline + 24 L-threonine + 3 L-tryptophan + 19 L-tyrosine + 29 L-leucine + 12 L-lysine + 10 L-phenylalanine + 20 L-valine  (cytoplasm)

8379. YLR157C M8 GLNG Golgi N linked glycosylation I sec ManI complex
   9 H2O + YLR157C_M8 => 9 D-mannose + YLR157C_M8_M5  (Golgi)

8380. YLR157C M8 GLNG Golgi N linked glycosylation II sec ManII complex
   3 H2O + YLR157C_M8_M5 => 3 D-mannose + YLR157C_M8_M3  (Golgi)

8381. YLR157C M8 GLNG Golgi N linked glycosylation III sec GnTI complex
   3 UDP-N-acetyl-alpha-D-glucosamine + YLR157C_M8_M3 => 3 H+ + 3 UDP + YLR157C_M8_GNG_M3GNA3  (Golgi)

8382. YLR157C M8 GLNG Golgi N linked glycosylation II sec GnTII complex
   3 UDP-N-acetyl-alpha-D-glucosamine + YLR157C_M8_GNG_M3GNA3 => 3 H+ + 3 UDP + YLR157C_M8_GNG_M3GNA4  (Golgi)

8383. YLR157C M8 GLNG Golgi N linked glycosylation II sec GalT complex
   6 UDP-D-galactose + YLR157C_M8_GNG_M3GNA4 => 6 UDP + YLR157C_M8_GNG_M3GNA4G2  (Golgi)

8384. YLR157C M8 GLNG Golgi N linked glycosylation II sec SiaT complex
   6 CMP-N-acetylneuraminate + YLR157C_M8_GNG_M3GNA4G2 => 6 CMP + YLR157C_M8_GNG_M3GNA4G2S2  (Golgi)

8385. YLR157C_M8_GNG_M3GNA4G2S2 Mature
   YLR157C_M8_GNG_M3GNA4G2S2 => YLR157C_M8_GNG_M3GNA4G2S2_mature  (Golgi)

8386. YLR158C_degradation_misfolding_c
   YLR158C_misfolding => YLR158C_subunit  (cytoplasm)

8387. r_YLR158C_subunit_degradation
   438 H2O + 438 ATP + YLR158C_subunit => 438 H+ + 438 phosphate + 18 L-glutamate + 7 L-methionine + 30 L-alanine + 9 L-glutamine + 438 ADP + 19 L-aspartate + 34 L-glycine + 8 L-arginine + 17 L-asparagine + 33 L-serine + 2 L-cysteine + 4 L-histidine + 23 L-isoleucine + 17 L-proline + 24 L-threonine + 3 L-tryptophan + 19 L-tyrosine + 29 L-leucine + 12 L-lysine + 10 L-phenylalanine + 20 L-valine  (cytoplasm)

8388. YLR158C M8 GLNG Golgi N linked glycosylation I sec ManI complex
   9 H2O + YLR158C_M8 => 9 D-mannose + YLR158C_M8_M5  (Golgi)

8389. YLR158C M8 GLNG Golgi N linked glycosylation II sec ManII complex
   3 H2O + YLR158C_M8_M5 => 3 D-mannose + YLR158C_M8_M3  (Golgi)

8390. YLR158C M8 GLNG Golgi N linked glycosylation III sec GnTI complex
   3 UDP-N-acetyl-alpha-D-glucosamine + YLR158C_M8_M3 => 3 H+ + 3 UDP + YLR158C_M8_GNG_M3GNA3  (Golgi)

8391. YLR158C M8 GLNG Golgi N linked glycosylation II sec GnTII complex
   3 UDP-N-acetyl-alpha-D-glucosamine + YLR158C_M8_GNG_M3GNA3 => 3 H+ + 3 UDP + YLR158C_M8_GNG_M3GNA4  (Golgi)

8392. YLR158C M8 GLNG Golgi N linked glycosylation II sec GalT complex
   6 UDP-D-galactose + YLR158C_M8_GNG_M3GNA4 => 6 UDP + YLR158C_M8_GNG_M3GNA4G2  (Golgi)

8393. YLR158C M8 GLNG Golgi N linked glycosylation II sec SiaT complex
   6 CMP-N-acetylneuraminate + YLR158C_M8_GNG_M3GNA4G2 => 6 CMP + YLR158C_M8_GNG_M3GNA4G2S2  (Golgi)

8394. YLR158C_M8_GNG_M3GNA4G2S2 Mature
   YLR158C_M8_GNG_M3GNA4G2S2 => YLR158C_M8_GNG_M3GNA4G2S2_mature  (Golgi)

8395. YLR160C_degradation_misfolding_c
   YLR160C_misfolding => YLR160C_subunit  (cytoplasm)

8396. r_YLR160C_subunit_degradation
   438 H2O + 438 ATP + YLR160C_subunit => 438 H+ + 438 phosphate + 18 L-glutamate + 7 L-methionine + 30 L-alanine + 9 L-glutamine + 438 ADP + 19 L-aspartate + 34 L-glycine + 8 L-arginine + 17 L-asparagine + 33 L-serine + 2 L-cysteine + 4 L-histidine + 23 L-isoleucine + 17 L-proline + 24 L-threonine + 3 L-tryptophan + 19 L-tyrosine + 29 L-leucine + 12 L-lysine + 10 L-phenylalanine + 20 L-valine  (cytoplasm)

8397. YLR160C M8 GLNG Golgi N linked glycosylation I sec ManI complex
   9 H2O + YLR160C_M8 => 9 D-mannose + YLR160C_M8_M5  (Golgi)

8398. YLR160C M8 GLNG Golgi N linked glycosylation II sec ManII complex
   3 H2O + YLR160C_M8_M5 => 3 D-mannose + YLR160C_M8_M3  (Golgi)

8399. YLR160C M8 GLNG Golgi N linked glycosylation III sec GnTI complex
   3 UDP-N-acetyl-alpha-D-glucosamine + YLR160C_M8_M3 => 3 H+ + 3 UDP + YLR160C_M8_GNG_M3GNA3  (Golgi)

8400. YLR160C M8 GLNG Golgi N linked glycosylation II sec GnTII complex
   3 UDP-N-acetyl-alpha-D-glucosamine + YLR160C_M8_GNG_M3GNA3 => 3 H+ + 3 UDP + YLR160C_M8_GNG_M3GNA4  (Golgi)

8401. YLR160C M8 GLNG Golgi N linked glycosylation II sec GalT complex
   6 UDP-D-galactose + YLR160C_M8_GNG_M3GNA4 => 6 UDP + YLR160C_M8_GNG_M3GNA4G2  (Golgi)

8402. YLR160C M8 GLNG Golgi N linked glycosylation II sec SiaT complex
   6 CMP-N-acetylneuraminate + YLR160C_M8_GNG_M3GNA4G2 => 6 CMP + YLR160C_M8_GNG_M3GNA4G2S2  (Golgi)

8403. YLR160C_M8_GNG_M3GNA4G2S2 Mature
   YLR160C_M8_GNG_M3GNA4G2S2 => YLR160C_M8_GNG_M3GNA4G2S2_mature  (Golgi)

8404. YLR164W folding into m
   YLR164W_peptide => YLR164W_folding  (mitochondrion)

8405. YLR164W Misfolding
   YLR164W_folding => YLR164W_misfolding  (mitochondrion)

8406. YLR164W Misfolding
   YLR164W_misfolding => YLR164W_subunit  (mitochondrion)

8407. YLR201C folding into m
   YLR201C_peptide => YLR201C_folding  (mitochondrion)

8408. YLR201C Misfolding
   YLR201C_folding => YLR201C_misfolding  (mitochondrion)

8409. YLR201C Misfolding
   YLR201C_misfolding => YLR201C_subunit  (mitochondrion)

8410. YLR214W_degradation_misfolding_c
   YLR214W_misfolding => YLR214W_subunit  (cytoplasm)

8411. r_YLR214W_subunit_degradation
   863 H2O + 863 ATP + YLR214W_subunit => 863 H+ + 863 phosphate + 30 L-glutamate + 19 L-methionine + 39 L-alanine + 14 L-glutamine + 863 ADP + 23 L-aspartate + 30 L-glycine + 29 L-arginine + 37 L-asparagine + 59 L-serine + 16 L-cysteine + 16 L-histidine + 47 L-isoleucine + 22 L-proline + 35 L-threonine + 16 L-tryptophan + 33 L-tyrosine + 62 L-leucine + 47 L-lysine + 42 L-phenylalanine + 49 L-valine  (cytoplasm)

8412. YLR214W M8 GLNG Golgi N linked glycosylation I sec ManI complex
   9 H2O + YLR214W_M8 => 9 D-mannose + YLR214W_M8_M5  (Golgi)

8413. YLR214W M8 GLNG Golgi N linked glycosylation II sec ManII complex
   3 H2O + YLR214W_M8_M5 => 3 D-mannose + YLR214W_M8_M3  (Golgi)

8414. YLR214W M8 GLNG Golgi N linked glycosylation III sec GnTI complex
   3 UDP-N-acetyl-alpha-D-glucosamine + YLR214W_M8_M3 => 3 H+ + 3 UDP + YLR214W_M8_GNG_M3GNA3  (Golgi)

8415. YLR214W M8 GLNG Golgi N linked glycosylation II sec GnTII complex
   3 UDP-N-acetyl-alpha-D-glucosamine + YLR214W_M8_GNG_M3GNA3 => 3 H+ + 3 UDP + YLR214W_M8_GNG_M3GNA4  (Golgi)

8416. YLR214W M8 GLNG Golgi N linked glycosylation II sec GalT complex
   6 UDP-D-galactose + YLR214W_M8_GNG_M3GNA4 => 6 UDP + YLR214W_M8_GNG_M3GNA4G2  (Golgi)

8417. YLR214W M8 GLNG Golgi N linked glycosylation II sec SiaT complex
   6 CMP-N-acetylneuraminate + YLR214W_M8_GNG_M3GNA4G2 => 6 CMP + YLR214W_M8_GNG_M3GNA4G2S2  (Golgi)

8418. YLR214W_M8_GNG_M3GNA4G2S2 Mature
   YLR214W_M8_GNG_M3GNA4G2S2 => YLR214W_M8_GNG_M3GNA4G2S2_mature  (Golgi)

8419. YLR237W ERAD misfold sec Kar2p complex
   15 H2O + 15 ATP + YLR237W => 15 H+ + 15 phosphate + 15 ADP + YLR237W_misf  (endoplasmic reticulum)

8420. YLR237W_ERAD2B
   YLR237W_misf => YLR237W_misf_G1  (endoplasmic reticulum)

8421. YLR237W_ER no real function3
   YLR237W_misf_G1 => YLR237W_misf_G2  (endoplasmic reticulum)

8422. YLR237W_ER no real function4
   YLR237W_misf_G2 => YLR237W_misf_G3  (endoplasmic reticulum)

8423. YLR237W_GPImisfoldII
   YLR237W_misf_G3 => YLR237W_misf_G4  (endoplasmic reticulum)

8424. YLR237W_Survaliancecplx formation of misfoled protein_Yos9p_Hrd3p_Hrd1p_Usa1p_Der1p
   YLR237W_misf_G4 => YLR237W_misf_G5  (endoplasmic reticulum)

8425. YLR237W_cycle_accumulation
   YLR237W_misf => YLR237W_misf2  (endoplasmic reticulum)

8426. YLR237W cycle accumulation sec acc kar2p complex
   150 H2O + 150 ATP + YLR237W_misf2 => 150 H+ + 150 phosphate + 150 ADP + YLR237W_misfolding_acc  (endoplasmic reticulum)

8427. YLR237W ERAD sec Dsk2p Rad23p Uba1p complex
   YLR237W_misf_G6 => YLR237W_misfolding  (cytoplasm)

8428. YLR237W_degradation_misfolding_c
   YLR237W_misfolding => YLR237W_subunit  (cytoplasm)

8429. r_YLR237W_subunit_degradation
   777 H2O + 777 ATP + YLR237W_subunit => 777 H+ + 777 phosphate + 23 L-glutamate + 21 L-methionine + 42 L-alanine + 9 L-glutamine + 777 ADP + 19 L-aspartate + 50 L-glycine + 14 L-arginine + 27 L-asparagine + 60 L-serine + 13 L-cysteine + 12 L-histidine + 44 L-isoleucine + 20 L-proline + 40 L-threonine + 21 L-tryptophan + 31 L-tyrosine + 44 L-leucine + 26 L-lysine + 45 L-phenylalanine + 38 L-valine  (cytoplasm)

8430. YLR237W_COPII_TransM_ERGL1B_sec_Sec12p_Sar1p_Sec23p_Sec24p_Bet1p_Bos1p_complex Pre budding complex forming for soluble proteins
   H2O + GTP + YLR237W => H+ + phosphate + GDP + YLR237W_COP_coated  (endoplasmic reticulum)

8431. YLR237W Mature
   YLR237W => YLR237W_mature  (Golgi)

8432. YLR239C folding into m
   YLR239C_peptide => YLR239C_folding  (mitochondrion)

8433. YLR239C Misfolding
   YLR239C_folding => YLR239C_misfolding  (mitochondrion)

8434. YLR239C Misfolding
   YLR239C_misfolding => YLR239C_subunit  (mitochondrion)

8435. YLR240W ERAD misfold sec Kar2p complex
   22 H2O + 22 ATP + YLR240W => 22 H+ + 22 phosphate + 22 ADP + YLR240W_misf  (endoplasmic reticulum)

8436. YLR240W_ERAD2B
   YLR240W_misf => YLR240W_misf_G1  (endoplasmic reticulum)

8437. YLR240W_ER no real function3
   YLR240W_misf_G1 => YLR240W_misf_G2  (endoplasmic reticulum)

8438. YLR240W_ER no real function4
   YLR240W_misf_G2 => YLR240W_misf_G3  (endoplasmic reticulum)

8439. YLR240W_GPImisfoldII
   YLR240W_misf_G3 => YLR240W_misf_G4  (endoplasmic reticulum)

8440. YLR240W_Survaliancecplx formation of misfoled protein_Yos9p_Hrd3p_Hrd1p_Usa1p_Der1p
   YLR240W_misf_G4 => YLR240W_misf_G5  (endoplasmic reticulum)

8441. YLR240W_cycle_accumulation
   YLR240W_misf => YLR240W_misf2  (endoplasmic reticulum)

8442. YLR240W cycle accumulation sec acc kar2p complex
   220 H2O + 220 ATP + YLR240W_misf2 => 220 H+ + 220 phosphate + 220 ADP + YLR240W_misfolding_acc  (endoplasmic reticulum)

8443. YLR240W ERAD sec Dsk2p Rad23p Uba1p complex
   YLR240W_misf_G6 => YLR240W_misfolding  (cytoplasm)

8444. YLR240W_degradation_misfolding_c
   YLR240W_misfolding => YLR240W_subunit  (cytoplasm)

8445. r_YLR240W_subunit_degradation
   1137 H2O + 1137 ATP + YLR240W_subunit => 1137 H+ + 1137 phosphate + 54 L-glutamate + 15 L-methionine + 29 L-alanine + 29 L-glutamine + 1137 ADP + 54 L-aspartate + 31 L-glycine + 44 L-arginine + 58 L-asparagine + 66 L-serine + 11 L-cysteine + 16 L-histidine + 61 L-isoleucine + 49 L-proline + 44 L-threonine + 11 L-tryptophan + 31 L-tyrosine + 121 L-leucine + 66 L-lysine + 39 L-phenylalanine + 47 L-valine  (cytoplasm)

8446. YLR240W_s_COPII_normal_ERGL1A_sec_Sec12p_Sar1p_Sec23p_Sec24p_Erv29p_Bet1p_Bos1p_complex Pre budding complex forming for soluble proteins
   H2O + GTP + YLR240W => H+ + phosphate + GDP + YLR240W_COP_coated  (endoplasmic reticulum)

8447. YLR240W Mature
   YLR240W => YLR240W_mature  (Golgi)

8448. YLR240W mature transportFromGolgiToOthercompartment
   YLR240W_mature => YLR240W_folding  (Golgi)

8449. YLR242C_degradation_misfolding_c
   YLR242C_misfolding => YLR242C_subunit  (cytoplasm)

8450. r_YLR242C_subunit_degradation
   417 H2O + 417 ATP + YLR242C_subunit => 417 H+ + 417 phosphate + 9 L-glutamate + 8 L-methionine + 10 L-alanine + 8 L-glutamine + 417 ADP + 14 L-aspartate + 4 L-glycine + 9 L-arginine + 17 L-asparagine + 25 L-serine + 8 L-cysteine + 7 L-histidine + 33 L-isoleucine + 9 L-proline + 16 L-threonine + 9 L-tryptophan + 24 L-tyrosine + 50 L-leucine + 25 L-lysine + 18 L-phenylalanine + 19 L-valine  (cytoplasm)

8451. YLR242C M8 GLNG Golgi N linked glycosylation I sec ManI complex
   3 H2O + YLR242C_M8 => 3 D-mannose + YLR242C_M8_M5  (Golgi)

8452. YLR242C M8 GLNG Golgi N linked glycosylation II sec ManII complex
   H2O + YLR242C_M8_M5 => D-mannose + YLR242C_M8_M3  (Golgi)

8453. YLR242C M8 GLNG Golgi N linked glycosylation III sec GnTI complex
   UDP-N-acetyl-alpha-D-glucosamine + YLR242C_M8_M3 => H+ + UDP + YLR242C_M8_GNG_M3GNA3  (Golgi)

8454. YLR242C M8 GLNG Golgi N linked glycosylation II sec GnTII complex
   UDP-N-acetyl-alpha-D-glucosamine + YLR242C_M8_GNG_M3GNA3 => H+ + UDP + YLR242C_M8_GNG_M3GNA4  (Golgi)

8455. YLR242C M8 GLNG Golgi N linked glycosylation II sec GalT complex
   2 UDP-D-galactose + YLR242C_M8_GNG_M3GNA4 => 2 UDP + YLR242C_M8_GNG_M3GNA4G2  (Golgi)

8456. YLR242C M8 GLNG Golgi N linked glycosylation II sec SiaT complex
   2 CMP-N-acetylneuraminate + YLR242C_M8_GNG_M3GNA4G2 => 2 CMP + YLR242C_M8_GNG_M3GNA4G2S2  (Golgi)

8457. YLR242C_M8_GNG_M3GNA4G2S2 Mature
   YLR242C_M8_GNG_M3GNA4G2S2 => YLR242C_M8_GNG_M3GNA4G2S2_mature  (Golgi)

8458. YLR244C ERAD misfold sec Kar2p complex
   10 H2O + 10 ATP + YLR244C => 10 H+ + 10 phosphate + 10 ADP + YLR244C_misf  (endoplasmic reticulum)

8459. YLR244C_ERAD2B
   YLR244C_misf => YLR244C_misf_G1  (endoplasmic reticulum)

8460. YLR244C_ER no real function3
   YLR244C_misf_G1 => YLR244C_misf_G2  (endoplasmic reticulum)

8461. YLR244C_ER no real function4
   YLR244C_misf_G2 => YLR244C_misf_G3  (endoplasmic reticulum)

8462. YLR244C_GPImisfoldII
   YLR244C_misf_G3 => YLR244C_misf_G4  (endoplasmic reticulum)

8463. YLR244C_Survaliancecplx formation of misfoled protein_Yos9p_Hrd3p_Hrd1p_Usa1p_Der1p
   YLR244C_misf_G4 => YLR244C_misf_G5  (endoplasmic reticulum)

8464. YLR244C_cycle_accumulation
   YLR244C_misf => YLR244C_misf2  (endoplasmic reticulum)

8465. YLR244C cycle accumulation sec acc kar2p complex
   100 H2O + 100 ATP + YLR244C_misf2 => 100 H+ + 100 phosphate + 100 ADP + YLR244C_misfolding_acc  (endoplasmic reticulum)

8466. YLR244C ERAD sec Dsk2p Rad23p Uba1p complex
   YLR244C_misf_G6 => YLR244C_misfolding  (cytoplasm)

8467. YLR244C_degradation_misfolding_c
   YLR244C_misfolding => YLR244C_subunit  (cytoplasm)

8468. r_YLR244C_subunit_degradation
   503 H2O + 503 ATP + YLR244C_subunit => 503 H+ + 503 phosphate + 25 L-glutamate + 9 L-methionine + 21 L-alanine + 11 L-glutamine + 503 ADP + 20 L-aspartate + 26 L-glycine + 15 L-arginine + 20 L-asparagine + 22 L-serine + 14 L-cysteine + 14 L-histidine + 22 L-isoleucine + 25 L-proline + 33 L-threonine + 4 L-tryptophan + 18 L-tyrosine + 24 L-leucine + 33 L-lysine + 9 L-phenylalanine + 23 L-valine  (cytoplasm)

8469. YLR244C_s_COPII_normal_ERGL1A_sec_Sec12p_Sar1p_Sec23p_Sec24p_Erv29p_Bet1p_Bos1p_complex Pre budding complex forming for soluble proteins
   H2O + GTP + YLR244C => H+ + phosphate + GDP + YLR244C_COP_coated  (endoplasmic reticulum)

8470. YLR244C Mature
   YLR244C => YLR244C_mature  (Golgi)

8471. YLR245C folding into n
   YLR245C_peptide => YLR245C_folding  (nucleus)

8472. YLR245C Misfolding
   YLR245C_folding => YLR245C_misfolding  (nucleus)

8473. YLR245C Misfolding
   YLR245C_misfolding => YLR245C_subunit  (nucleus)

8474. YLR258W folding into n
   YLR258W_peptide => YLR258W_folding  (nucleus)

8475. YLR258W Misfolding
   YLR258W_folding => YLR258W_misfolding  (nucleus)

8476. YLR258W Misfolding
   YLR258W_misfolding => YLR258W_subunit  (nucleus)

8477. YLR260W ERAD misfold sec Kar2p complex
   17 H2O + 17 ATP + YLR260W => 17 H+ + 17 phosphate + 17 ADP + YLR260W_misf  (endoplasmic reticulum)

8478. YLR260W_ERAD2B
   YLR260W_misf => YLR260W_misf_G1  (endoplasmic reticulum)

8479. YLR260W_ER no real function3
   YLR260W_misf_G1 => YLR260W_misf_G2  (endoplasmic reticulum)

8480. YLR260W_ER no real function4
   YLR260W_misf_G2 => YLR260W_misf_G3  (endoplasmic reticulum)

8481. YLR260W_GPImisfoldII
   YLR260W_misf_G3 => YLR260W_misf_G4  (endoplasmic reticulum)

8482. YLR260W_Survaliancecplx formation of misfoled protein_Yos9p_Hrd3p_Hrd1p_Usa1p_Der1p
   YLR260W_misf_G4 => YLR260W_misf_G5  (endoplasmic reticulum)

8483. YLR260W_cycle_accumulation
   YLR260W_misf => YLR260W_misf2  (endoplasmic reticulum)

8484. YLR260W cycle accumulation sec acc kar2p complex
   170 H2O + 170 ATP + YLR260W_misf2 => 170 H+ + 170 phosphate + 170 ADP + YLR260W_misfolding_acc  (endoplasmic reticulum)

8485. YLR260W ERAD sec Dsk2p Rad23p Uba1p complex
   YLR260W_misf_G6 => YLR260W_misfolding  (cytoplasm)

8486. YLR260W_degradation_misfolding_c
   YLR260W_misfolding => YLR260W_subunit  (cytoplasm)

8487. r_YLR260W_subunit_degradation
   893 H2O + 893 ATP + YLR260W_subunit => 893 H+ + 893 phosphate + 46 L-glutamate + 17 L-methionine + 37 L-alanine + 13 L-glutamine + 893 ADP + 50 L-aspartate + 29 L-glycine + 37 L-arginine + 38 L-asparagine + 78 L-serine + 13 L-cysteine + 17 L-histidine + 52 L-isoleucine + 37 L-proline + 38 L-threonine + 3 L-tryptophan + 29 L-tyrosine + 55 L-leucine + 54 L-lysine + 21 L-phenylalanine + 24 L-valine  (cytoplasm)

8488. YLR260W_s_COPII_normal_ERGL1A_sec_Sec12p_Sar1p_Sec23p_Sec24p_Erv29p_Bet1p_Bos1p_complex Pre budding complex forming for soluble proteins
   H2O + GTP + YLR260W => H+ + phosphate + GDP + YLR260W_COP_coated  (endoplasmic reticulum)

8489. YLR260W Mature
   YLR260W => YLR260W_mature  (Golgi)

8490. YLR284C folding into p
   YLR284C_peptide => YLR284C_folding  (peroxisome)

8491. YLR284C Misfolding
   YLR284C_folding => YLR284C_misfolding  (peroxisome)

8492. YLR284C Misfolding
   YLR284C_misfolding => YLR284C_subunit  (peroxisome)

8493. YLR286C_degradation_misfolding_c
   YLR286C_misfolding => YLR286C_subunit  (cytoplasm)

8494. r_YLR286C_subunit_degradation
   704 H2O + 704 ATP + YLR286C_subunit => 704 H+ + 704 phosphate + 21 L-glutamate + 3 L-methionine + 57 L-alanine + 24 L-glutamine + 704 ADP + 26 L-aspartate + 32 L-glycine + 4 L-arginine + 23 L-asparagine + 93 L-serine + 12 L-cysteine + 2 L-histidine + 21 L-isoleucine + 13 L-proline + 79 L-threonine + 6 L-tryptophan + 19 L-tyrosine + 44 L-leucine + 22 L-lysine + 23 L-phenylalanine + 19 L-valine  (cytoplasm)

8495. YLR286C M8 GLNG Golgi N linked glycosylation I sec ManI complex
   3 H2O + YLR286C_M8 => 3 D-mannose + YLR286C_M8_M5  (Golgi)

8496. YLR286C M8 GLNG Golgi N linked glycosylation II sec ManII complex
   H2O + YLR286C_M8_M5 => D-mannose + YLR286C_M8_M3  (Golgi)

8497. YLR286C M8 GLNG Golgi N linked glycosylation III sec GnTI complex
   UDP-N-acetyl-alpha-D-glucosamine + YLR286C_M8_M3 => H+ + UDP + YLR286C_M8_GNG_M3GNA3  (Golgi)

8498. YLR286C M8 GLNG Golgi N linked glycosylation II sec GnTII complex
   UDP-N-acetyl-alpha-D-glucosamine + YLR286C_M8_GNG_M3GNA3 => H+ + UDP + YLR286C_M8_GNG_M3GNA4  (Golgi)

8499. YLR286C M8 GLNG Golgi N linked glycosylation II sec GalT complex
   2 UDP-D-galactose + YLR286C_M8_GNG_M3GNA4 => 2 UDP + YLR286C_M8_GNG_M3GNA4G2  (Golgi)

8500. YLR286C M8 GLNG Golgi N linked glycosylation II sec SiaT complex
   2 CMP-N-acetylneuraminate + YLR286C_M8_GNG_M3GNA4G2 => 2 CMP + YLR286C_M8_GNG_M3GNA4G2S2  (Golgi)

8501. YLR286C_M8_GNG_M3GNA4G2S2 Mature
   YLR286C_M8_GNG_M3GNA4G2S2 => YLR286C_M8_GNG_M3GNA4G2S2_mature  (Golgi)

8502. YLR295C folding into m
   YLR295C_peptide => YLR295C_folding  (mitochondrion)

8503. YLR295C Misfolding
   YLR295C_folding => YLR295C_misfolding  (mitochondrion)

8504. YLR295C Misfolding
   YLR295C_misfolding => YLR295C_subunit  (mitochondrion)

8505. YLR299W_degradation_misfolding_c
   YLR299W_misfolding => YLR299W_subunit  (cytoplasm)